Path2Models BMID000000142055: Ether lipid metabolism
Organism: Pseudomonas denitrificans ATCC 13867
1 reaction and 1 gene.
The model assigns no subsystems; reactions are grouped by the KEGG pathway of their KEGG reaction, so a group may be only a fragment of its pathway. Arrows are two-way because the pipeline did not curate directions.

1. 1-Acyl-glycerone-3-phosphate:long-chain-alcohol O-3-phospho-2-oxopropanyltransferase, EC 2.5.1.26
   1-acylglycerone 3-phosphate + fatty alcohol <-> Long-chain acid anion + O-alkylglycerone phosphate  (intracellular)
   Genes: H681_16325